One subsystem of SRR9205626.asm1 (Gibbons-Lab/2021_microbiome_course_data), a genome-scale metabolic model of an organism or community that the file does not name: 3 reactions and 2 genes.
The model file names no subsystems; reactions are grouped by the subsystem or pathway that their identifiers have in BiGG, VMH, KEGG or MetaCyc, so a group may be only a fragment of its pathway.

- Acetamide + H2O → Acetate + Ammonium in the cytosol. Amidase (EC 3.5.1.4), encoded by k141_106_143.
- Choline + Nicotinamide adenine dinucleotide → Betaine aldehyde + H+ + Nicotinamide adenine dinucleotide - reduced in the cytosol. Choline dehydrogenase (EC 1.1.1.1), encoded by k141_16_281.
- H+ + Ammonium hydroxide ⇌ H2O + Ammonium in the cytosol. NH4OH dissociation, no gene assigned.

Subsystem: Other Amino Acid Metabolism